Terpenoid backbone biosynthesis in Herminiimonas arsenicoxydans
Subsystem of KBase model GCF_000026125.1, a genome-scale metabolic model of Herminiimonas arsenicoxydans. It holds 12 reactions and 8 genes.
The model file names no subsystems; reactions are grouped by the subsystem or pathway that their identifiers have in BiGG, VMH, KEGG or MetaCyc, so a group may be only a fragment of its pathway.

- NADPH + H+ + 1-Hydroxy-2-methyl-2-butenyl 4-diphosphate → H2O + NADP + DMAPP in the cytosol. dimethyallyl diphosphate:NADP+ oxidoreductase (EC 1.17.1.2), encoded by HEAR_RS11470.
- Isopentenyldiphosphate + DMAPP → PPi + H+ + Geranyldiphosphate in the cytosol. Dimethylallyl-diphosphate:isopentenyl-diphosphate (EC 2.5.1.1), encoded by HEAR_RS12980 and HEAR_RS01295.
- Isopentenyldiphosphate + Geranyldiphosphate → PPi + H+ + Farnesyldiphosphate in the cytosol. Geranyl-diphosphate:isopentenyl-diphosphate geranyltrans-transferase (EC 2.5.1.10), encoded by HEAR_RS12980 and HEAR_RS01295.
- Isopentenyldiphosphate + Farnesyldiphosphate → PPi + H+ + Geranylgeranyl diphosphate in the cytosol. trans,trans-Farnesyl-diphosphate:isopentenyl-diphosphate farnesyltranstransferase (EC 2.5.1.29), encoded by HEAR_RS12980.
- 8 Isopentenyldiphosphate + Farnesyldiphosphate ⇌ 8 PPi + 8 H+ + Bactoprenyl diphosphate in the cytosol. Undecaprenyl diphosphate synthase (EC 2.5.1.31), encoded by HEAR_RS06235.
- NADP + 2-C-methyl-D-erythritol4-phosphate ⇌ NADPH + H+ + 1-deoxy-D-xylulose5-phosphate in the cytosol. 1-Deoxy-D-xylulose-5-phosphate isomeroreductase (EC 1.1.1.267), encoded by HEAR_RS06245.
- NADH + H+ + 1-Hydroxy-2-methyl-2-butenyl 4-diphosphate → H2O + NAD + DMAPP in the cytosol. 1-hydroxy-2-methyl-2-(E)-butenyl 4-diphosphate reductase (dmpp) (EC 1.17.1.2), encoded by HEAR_RS11470.
- NADH + H+ + 1-Hydroxy-2-methyl-2-butenyl 4-diphosphate → H2O + NAD + Isopentenyldiphosphate in the cytosol. isopentenyl-diphosphate:NAD+ oxidoreductase (EC 1.17.1.2), encoded by HEAR_RS11470.
- CTP + 2-C-methyl-D-erythritol4-phosphate ⇌ PPi + 4--cytidine5-diphospho-2-C-methyl-D-erythritol in the cytosol. CTP: 2-C-Methyl-D-erythritol 4-phosphate cytidylyltransferase (EC 2.7.7.60), encoded by HEAR_RS08870.
- ATP + 4--cytidine5-diphospho-2-C-methyl-D-erythritol ⇌ ADP + H+ + 2-phospho-4--cytidine5-diphospho-2-C-methyl-D-erythritol in the cytosol. ATP:4-(Cytidine 5'-diphospho)-2-C-methyl-D-erythritol 2-phosphotransferase (EC 2.7.1.148), encoded by HEAR_RS13470.
- 2-phospho-4--cytidine5-diphospho-2-C-methyl-D-erythritol ⇌ CMP + 2-C-methyl-D-erythritol2-4-cyclodiphosphate in the cytosol. 2-Phospho-4-(cytidine 5'-diphospho)-2-C-methyl-D-erythritol CMP-lyase (cyclizing) (EC 4.6.1.12), encoded by HEAR_RS08865.
- NADPH + H+ + 1-Hydroxy-2-methyl-2-butenyl 4-diphosphate → H2O + NADP + Isopentenyldiphosphate in the cytosol. isopentenyl-diphosphate:NAD(P)+ oxidoreductase (EC 1.17.1.2), encoded by HEAR_RS11470.

Genes: HEAR_RS11470, HEAR_RS12980, HEAR_RS06245, HEAR_RS08865, HEAR_RS13470, HEAR_RS08870, HEAR_RS01295, HEAR_RS06235